Cysteine Metabolism in an organism or community that the file does not name
Subsystem of iECs_1301_b (domvie/RobustQ), a genome-scale metabolic model of an organism or community that the file does not name. It holds 10 reactions and 22 genes.

- Cys-Gly + H2O => L-Cysteine + Glycine in the cytoplasm. alanyl aminopeptidase (cys-gly) (EC 3.4.11.1, 3.4.11.2, 3.4.11.23), encoded by ECs0264 or ECs1015 or ECs5237 or ECs3389.
- L-Cysteine + H2O => Hydrogen sulfide + Pyruvate + Ammonium in the cytoplasm. Cysteine Desulfhydrase (EC 4.4.1.1, 4.4.1.28, 4.4.1.8), encoded by ECs4645 or ECs3892.
- Hydrogen sulfide + O-Acetyl-L-serine => L-Cysteine + Acetate + H+ in the cytoplasm. cysteine synthase (EC 2.5.1.47, 2.5.1.65), encoded by ECs3286 or ECs3292.
- GTP + ATP + H2O + Sulfate => Adenosine 5'-phosphosulfate + Diphosphate + Phosphate + GDP in the cytoplasm. Sulfate adenyltransferase (EC 2.7.7.4), encoded by ECs3605 and ECs3606.
- Adenosine 5'-phosphosulfate + ATP => ADP + 3'-Phosphoadenylyl sulfate + H+ in the cytoplasm. adenylyl-sulfate kinase (EC 2.7.1.25), encoded by ECs3604.
- 3'-Phosphoadenylyl sulfate + Reduced thioredoxin => Adenosine 3',5'-bisphosphate + Sulfite + 2 H+ + Oxidized thioredoxin in the cytoplasm. phosphoadenylyl-sulfate reductase (thioredoxin) (EC 1.8.4.8), encoded by (ECs3617 and ECs3448) or (ECs3617 and ECs4714).
- Adenosine 3',5'-bisphosphate + H2O => Phosphate + AMP in the cytoplasm. 3',5'-bisphosphate nucleotidase (EC 3.1.3.7, 3.1.3.97), encoded by ECs5192.
- 3 NADPH + Sulfite + 5 H+ => 3 NADP+ + 3 H2O + Hydrogen sulfide in the cytoplasm. sulfite reductase (NADPH2), encoded by ECs3618 and ECs3619.
- 3'-Phosphoadenylyl sulfate + glutaredoxin (reduced) => Adenosine 3',5'-bisphosphate + glutaredoxin (oxidized) + Sulfite + 2 H+ in the cytoplasm. phosphoadenylyl-sulfate reductase (glutaredoxin) (EC 1.8.4.8), encoded by (ECs3617 and ECs0929) or (ECs3617 and ECs1442) or (ECs3617 and ECs2363) or (ECs3617 and ECs4488).
- L-Serine + Acetyl-CoA <=> CoA + O-Acetyl-L-serine in the cytoplasm. serine O-acetyltransferase (EC 2.3.1.30), encoded by ECs4485.

Genes: ECs3604, ECs0264, ECs1015, ECs5237, ECs3389, ECs5192, ECs4645, ECs3892, ECs3286, ECs3292, ECs3617, ECs3448, ECs4714, ECs0929, ECs1442, ECs2363, ECs4488, ECs3605, ECs3606, ECs4485, ECs3618, ECs3619